One subsystem of Generated by homology with MetaCyc database (JunGeng/Microbiota-D3), a genome-scale metabolic model of Phocaeicola vulgatus ATCC 8482: 5 reactions and 5 genes.

reaction | equation | compartment | EC | gene rule | PMID
undecaprenyl-phosphate N-acetylglucosaminyl 1-phosphate transferase;UDP-N-acetylglucosaminemdashundecaprenyl-phosphate N-acetylglucosaminephosphotransferase | di-trans,octa-cis-undecaprenyl phosphate + UDP-N-acetyl-alpha-D-glucosamine -> N-acetyl-alpha-D-glucosaminyldiphospho-ditrans,octacis-undecaprenol + UMP | system | 2.7.8.33 | BVU_RS08795 [WP_011965294.1] | -
N-acetylglucosaminyldiphosphoundecaprenol N-acetyl-beta-D-mannosaminyltransferase;UDP-N-acetylmannosamine transferase | N-acetyl-alpha-D-glucosaminyldiphospho-ditrans,octacis-undecaprenol + UDP-N-acetyl-alpha-D-mannosamine -> ManNAc-GlcNAc-PP-undecaprenol + H+ + UDP | system | 2.4.1.187 | BVU_RS19670 [WP_007846488.1] | -
ribitol-5-phosphate cytidylyltransferase;D-ribitol-5-phosphate cytidylyltransferase | D-ribitol 5-phosphate + CTP + H+ -> CDP-ribitol + diphosphate | system | 2.7.7.40 | BVU_RS02420 [WP_005840789.1] | -
teichoic acid transporter | ATP + H2O -> ADP + H+ + phosphate | system | - | BVU_RS19895 [WP_005843133.1] | -
UDP-N-acetylglucosamine 2-epimerase;UDP-N-acetyl glucosamine 2-epimerase | UDP-N-acetyl-alpha-D-glucosamine <-> UDP-N-acetyl-alpha-D-mannosamine | system | 5.1.3.14 | wecB [WP_007219053.1] or wecB [WP_008652188.1] | -

Subsystem: poly(ribitol phosphate) wall teichoic acid biosynthesis I (B. subtilis)